blankName (saracardoso/Metabolic_Models): Transport reactions (part 19 of 20)
Organism: Homo sapiens
4034 reactions and 586 genes.

- vitamin D3 [mitochondria] -> vitamin D3 [cytosol]. Vitamin D3 Transport from Mitochondria, no gene assigned. Closed in the default model.
- vitamin D3 [cytosol] -> vitamin D3 [mitochondria]. Vitamin D3 Transport in Mitochondria, no gene assigned. Closed in the default model.
- calcitriol [cytosol] <-> calcitriol [mitochondria]. MAR02127, no gene assigned.
- calcitriol + H+ + NADPH + O2 -> calcitetrol + H2O + NADP+ in the mitochondria. MAR02141 (EC 1.14.13.126), encoded by CYP24A1.
- 5-aminolevulinate [cytosol] <-> 5-aminolevulinate [mitochondria]. MAR04743, no gene assigned.
- ATP [mitochondria] + dADP [cytosol] -> ATP [cytosol] + dADP [mitochondria]. MAR06332, encoded by SLC25A19. PMID 14598172.
- dADP [mitochondria] + dCDP [cytosol] <-> dADP [cytosol] + dCDP [mitochondria]. MAR07804, encoded by SLC25A19.
- ADP [mitochondria] + dADP [cytosol] -> ADP [cytosol] + dADP [mitochondria]. MAR06335, encoded by SLC25A19. PMID 14598172.
- dADP [mitochondria] + dGDP [cytosol] <-> dADP [cytosol] + dGDP [mitochondria]. MAR07806, encoded by SLC25A19.
- dADP [cytosol] + dUDP [mitochondria] <-> dADP [mitochondria] + dUDP [cytosol]. MAR07812, encoded by SLC25A19.
- dADP [cytosol] + dTDP [mitochondria] <-> dADP [mitochondria] + dTDP [cytosol]. MAR07820, encoded by SLC25A19.
- dADP [mitochondria] + dUTP [cytosol] -> dADP [cytosol] + dUTP [mitochondria]. MAR07831, encoded by SLC25A19.
- dADP [mitochondria] + dTTP [cytosol] -> dADP [cytosol] + dTTP [mitochondria]. MAR07838, encoded by SLC25A19.
- dADP [mitochondria] + dCTP [cytosol] -> dADP [cytosol] + dCTP [mitochondria]. MAR07844, encoded by SLC25A19.
- dADP [mitochondria] + dGTP [cytosol] -> dADP [cytosol] + dGTP [mitochondria]. MAR07847, encoded by SLC25A19.
- dADP [mitochondria] + dATP [cytosol] -> dADP [cytosol] + dATP [mitochondria]. MAR07854, encoded by SLC25A19.
- dTDP [cytosol] + dUDP [mitochondria] <-> dTDP [mitochondria] + dUDP [cytosol]. MAR07808, encoded by SLC25A19.
- dGDP [cytosol] + dTDP [mitochondria] <-> dGDP [mitochondria] + dTDP [cytosol]. MAR07818, encoded by SLC25A19.
- dGDP [cytosol] + dUDP [mitochondria] <-> dGDP [mitochondria] + dUDP [cytosol]. MAR07810, encoded by SLC25A19.
- dCDP [mitochondria] + dGDP [cytosol] <-> dCDP [cytosol] + dGDP [mitochondria]. MAR07824, encoded by SLC25A19.
- dCDP [cytosol] + dUDP [mitochondria] <-> dCDP [mitochondria] + dUDP [cytosol]. MAR07814, encoded by SLC25A19.
- dCDP [cytosol] + dTDP [mitochondria] <-> dCDP [mitochondria] + dTDP [cytosol]. MAR07822, encoded by SLC25A19.
- dATP [cytosol] + dCDP [mitochondria] -> dATP [mitochondria] + dCDP [cytosol]. MAR07830, encoded by SLC25A19.
- ADP [mitochondria] + dCDP [cytosol] -> ADP [cytosol] + dCDP [mitochondria]. MAR07825, encoded by SLC25A19.
- dCDP [mitochondria] + dUTP [cytosol] -> dCDP [cytosol] + dUTP [mitochondria]. MAR07832, encoded by SLC25A19.
- ATP [mitochondria] + dCDP [cytosol] -> ATP [cytosol] + dCDP [mitochondria]. MAR07826, encoded by SLC25A19.
- dCDP [mitochondria] + dTTP [cytosol] -> dCDP [cytosol] + dTTP [mitochondria]. MAR07840, encoded by SLC25A19.
- dCDP [mitochondria] + dCTP [cytosol] -> dCDP [cytosol] + dCTP [mitochondria]. MAR07841, encoded by SLC25A19.
- dCDP [mitochondria] + dGTP [cytosol] -> dCDP [cytosol] + dGTP [mitochondria]. MAR07852, encoded by SLC25A19.
- ATP [mitochondria] + dTDP [cytosol] -> ATP [cytosol] + dTDP [mitochondria]. MAR07815, encoded by SLC25A19.
- dTDP [mitochondria] + dUTP [cytosol] -> dTDP [cytosol] + dUTP [mitochondria]. MAR07827, encoded by SLC25A19.
- ADP [mitochondria] + dTDP [cytosol] -> ADP [cytosol] + dTDP [mitochondria]. MAR07816, encoded by SLC25A19.
- dTDP [mitochondria] + dTTP [cytosol] -> dTDP [cytosol] + dTTP [mitochondria]. MAR07836, encoded by SLC25A19.
- dTDP [cytosol] -> dTDP [nucleus]. MAR07856, no gene assigned. Closed in the default model.
- dATP [cytosol] + dTDP [mitochondria] -> dATP [mitochondria] + dTDP [cytosol]. MAR07848, encoded by SLC25A19.
- dGTP [cytosol] + dTDP [mitochondria] -> dGTP [mitochondria] + dTDP [cytosol]. MAR07850, encoded by SLC25A19.
- ATP [mitochondria] + dUDP [cytosol] -> ATP [cytosol] + dUDP [mitochondria]. MAR06334, encoded by SLC25A19. PMID 14598172.
- dUDP [mitochondria] + dUTP [cytosol] -> dUDP [cytosol] + dUTP [mitochondria]. MAR07828, encoded by SLC25A19.
- ADP [mitochondria] + dUDP [cytosol] -> ADP [cytosol] + dUDP [mitochondria]. MAR06337, encoded by SLC25A19. PMID 14598172.
- dTTP [cytosol] + dUDP [mitochondria] -> dTTP [mitochondria] + dUDP [cytosol]. MAR07835, encoded by SLC25A19.
- dUDP [cytosol] -> dUDP [nucleus]. MAR07858, no gene assigned. Closed in the default model.
- dATP [cytosol] + dUDP [mitochondria] -> dATP [mitochondria] + dUDP [cytosol]. MAR07839, encoded by SLC25A19.
- dCTP [cytosol] + dUDP [mitochondria] -> dCTP [mitochondria] + dUDP [cytosol]. MAR07842, encoded by SLC25A19.
- dGTP [cytosol] + dUDP [mitochondria] -> dGTP [mitochondria] + dUDP [cytosol]. MAR07849, encoded by SLC25A19.
- dGDP [mitochondria] + dUTP [cytosol] -> dGDP [cytosol] + dUTP [mitochondria]. MAR07829, encoded by SLC25A19.
- ATP [mitochondria] + dGDP [cytosol] -> ATP [cytosol] + dGDP [mitochondria]. MAR06333, encoded by SLC25A19. PMID 14598172.
- dGDP [mitochondria] + dTTP [cytosol] -> dGDP [cytosol] + dTTP [mitochondria]. MAR07837, encoded by SLC25A19.
- ADP [mitochondria] + dGDP [cytosol] -> ADP [cytosol] + dGDP [mitochondria]. MAR06336, encoded by SLC25A19. PMID 14598172.
- dCTP [cytosol] + dGDP [mitochondria] -> dCTP [mitochondria] + dGDP [cytosol]. MAR07843, encoded by SLC25A19.
- dGDP [mitochondria] + dGTP [cytosol] -> dGDP [cytosol] + dGTP [mitochondria]. MAR07851, encoded by SLC25A19.
- dATP [cytosol] + dGDP [mitochondria] -> dATP [mitochondria] + dGDP [cytosol]. MAR07853, encoded by SLC25A19.
- D-ornithine [cytosol] <-> D-ornithine [peroxisome]. MAR09179, no gene assigned.
- D-ornithine [peroxisome] + H+ [cytosol] -> D-ornithine [cytosol] + H+ [peroxisome]. Transport of Ornithine, Peroxisomal, no gene assigned. PMID 12807890. Closed in the default model.
- N-acetylneuraminate [cytosol] <-> N-acetylneuraminate [nucleus]. MAR05424, no gene assigned.
- PI pool [cytosol] <-> PI pool [nucleus]. MAR08828, no gene assigned.
- GMP [cytosol] -> GMP [nucleus]. MAR08894, no gene assigned. Closed in the default model.
- H+ [cytosol] + N-acetylneuraminate [cytosol] <-> H+ [lysosome] + N-acetylneuraminate [lysosome]. MAR07196, encoded by SLC17A5.
- GMP [cytosol] <-> GMP [lysosome]. MAR07727, no gene assigned.
- GMP [cytosol] <-> GMP [Golgi apparatus]. MAR07331, no gene assigned.
- GDP-L-fucose [cytosol] + GMP [Golgi apparatus] <-> GDP-L-fucose [Golgi apparatus] + GMP [cytosol]. MAR07733, encoded by SLC35C1.
- 7alpha-hydroxycholest-4-en-3-one [cytosol] <-> 7alpha-hydroxycholest-4-en-3-one [endoplasmic reticulum]. MAR01672, no gene assigned. PMID 12543708.
- 7alpha-hydroxycholest-4-en-3-one [endoplasmic reticulum] + ATP [endoplasmic reticulum] + H2O [endoplasmic reticulum] -> 7alpha-hydroxycholest-4-en-3-one [cytosol] + ADP [endoplasmic reticulum] + H+ [endoplasmic reticulum] + Pi [endoplasmic reticulum]. Active Transport, no gene assigned. PMID 12543708. Closed in the default model.
- 7alpha-hydroxycholest-4-en-3-one [cytosol] + ATP [cytosol] + H2O [cytosol] -> ADP [cytosol] + H+ [cytosol] + Pi [cytosol] + 7alpha-hydroxycholest-4-en-3-one [extracellular]. Transport of 7Alpha-Hydroxycholest-4-En-3-One, Active Transport, encoded by ABCB11 or ABCC3 or ABCC11. PMID 19498215. Closed in the default model.
- 7alpha-hydroxycholest-4-en-3-one [cytosol] + Na+ [cytosol] <-> Na+ [extracellular] + 7alpha-hydroxycholest-4-en-3-one [extracellular]. Transport of 7Alpha-Hydroxycholest-4-En-3-One, Sodium Symport, encoded by SLC10A1. PMID 19498215.
- apoB100 [cytosol] -> apoB100 [endoplasmic reticulum]. MAR05203, no gene assigned. PMID 12006608. Closed in the default model.
- apoE [cytosol] -> apoE [endoplasmic reticulum]. MAR05211, no gene assigned. PMID 12006608. Closed in the default model.
- etiocholanolone [cytosol] <-> etiocholanolone [endoplasmic reticulum]. MAR09177, no gene assigned.
- ATP [cytosol] + etiocholanolone [endoplasmic reticulum] + H2O [cytosol] -> ADP [cytosol] + etiocholanolone [cytosol] + H+ [cytosol] + Pi [cytosol]. Transport of 3Alpha-Hydroxy-5Beta-Androstan-17-One, Endoplasmatic Reticulum, no gene assigned. PMID 15290871. Closed in the default model.
- ATP [cytosol] + etiocholanolone [cytosol] + H2O [cytosol] -> ADP [cytosol] + etiocholanolone [extracellular] + H+ [cytosol] + Pi [cytosol]. Transport of 3Alpha-Hydroxy-5Beta-Androstan-17-One, Extracellular, encoded by ABCB1. PMID 15290871.
- Pristanoyl Coenzyme A [peroxisome] -> Pristanoyl Coenzyme A [cytosol]. Transport of Pristanoyl Coenzyme A, Peroxisomal, no gene assigned. Closed in the default model.
- ATP [cytosol] + H2O [cytosol] + Pristanoyl Coenzyme A [cytosol] -> ADP [cytosol] + H+ [cytosol] + Pi [cytosol] + Pristanoyl Coenzyme A [peroxisome]. Transport of Pristanoylcoa from Cytosol to Peroxisomes., encoded by ABCD3. PMID 11356164.
- ATP [cytosol] + H2O [cytosol] + PS-LD pool [extracellular] -> ADP [cytosol] + H+ [cytosol] + Pi [cytosol] + PS-LD pool [cytosol]. Phosphatidylserine Flippase, encoded by ATP8A1 or ATP10A. PMID 10198212, 10856717, 11353404.
- ATP [cytosol] + H2O [cytosol] + PS-LD pool [cytosol] -> ADP [cytosol] + H+ [cytosol] + Pi [cytosol] + PS-LD pool [mitochondria]. Phosphatidylserine Flippase, encoded by ATP8A1 or ATP10A. PMID 10198212, 10856717, 11353404.
- PS-LD pool [extracellular] <-> PS-LD pool [cytosol]. Transport of Phosphatidylserine (EC 2.7.8.8), no gene assigned.
- ATP [cytosol] + H2O [cytosol] + PS-LD pool [cytosol] -> ADP [cytosol] + H+ [cytosol] + Pi [cytosol] + PS-LD pool [extracellular]. Phosphatidylserine Transport by ABCa1, encoded by ABCA1.
- cholesterol-ester pool [extracellular] -> cholesterol-ester pool [cytosol]. Cholesterol Ester Transporter, no gene assigned. PMID 12840657. Closed in the default model.
- cholesterol-ester pool [cytosol] -> cholesterol-ester pool [extracellular]. Transport of Cholesterol Ester, no gene assigned.
- HCO3- [cytosol] -> HCO3- [mitochondria]. Free Diffusion, no gene assigned. PMID 911815. Closed in the default model.
- cobamide-coenzyme [cytosol] -> cobamide-coenzyme [extracellular]. Release of B12 by SIMPle Diffusion, no gene assigned. Closed in the default model.
- cobamide-coenzyme [extracellular] -> cobamide-coenzyme [cytosol]. Transport of Adenosylcobalamin into the Intestine, encoded by CUBN and CBLIF and AMN. PMID 19832808. Closed in the default model.
- H+ [extracellular] + Glycylproline [extracellular] -> H+ [cytosol] + Glycylproline [cytosol]. Transport of Glycylproline by the Apical Pept1 Amino Acid Transporters, encoded by SLC15A1. PMID 7858848, 14965252, 14977407, 10330047. Closed in the default model.
- Glycylproline [cytosol] <-> Glycylproline [extracellular]. Transport of Glycylproline, no gene assigned. PMID 24870542.
- H+ [extracellular] + Leucylleucine [extracellular] -> H+ [cytosol] + Leucylleucine [cytosol]. Transport of Leucylleucine by the Apical Pept1 Amino Acid Transporters, encoded by SLC15A1. PMID 7858848, 14965252, 14977407, 10330047. Closed in the default model.
- Leucylleucine [cytosol] <-> Leucylleucine [extracellular]. Transport of Leucylleucine, Reversible, no gene assigned. PMID 24870542.
- H+ [extracellular] + L-Prolinylglycine [extracellular] -> H+ [cytosol] + L-Prolinylglycine [cytosol]. Transport of Prolylglycine by the Apical Pept1 Amino Acid Transporters, encoded by SLC15A1. PMID 7858848, 14965252, 14977407, 10330047. Closed in the default model.
- L-Prolinylglycine [cytosol] <-> L-Prolinylglycine [extracellular]. Transport of Prolylglycine, no gene assigned. PMID 24870542.
- ATP [cytosol] + H2O [cytosol] + retinal [extracellular] -> ADP [cytosol] + H+ [cytosol] + Pi [cytosol] + retinal [cytosol]. Vitamin Transport by ABCa4, encoded by ABCA4. Closed in the default model.
- retinal [cytosol] <-> retinal [extracellular]. Transport of Retinal, no gene assigned. PMID 24870542.
- Na+ [cytosol] + O-propanoylcarnitine [cytosol] -> Na+ [extracellular] + O-propanoylcarnitine [extracellular]. Transport of O-Propanoylcarnitine, encoded by SLC22A5.
- O-propanoylcarnitine [extracellular] -> O-propanoylcarnitine [cytosol]. Transport of O-Propanoylcarnitine, no gene assigned. Closed in the default model.
- O-propanoylcarnitine [cytosol] -> O-propanoylcarnitine [extracellular]. Transport of O-Propanoylcarnitine, Sodium Symport, no gene assigned. Closed in the default model.
- (6Z,9Z)-octadecadienoylcarnitine [cytosol] + Na+ [cytosol] -> Na+ [extracellular] + (6Z,9Z)-octadecadienoylcarnitine [extracellular]. Transport of 6Z,9Z-Octadecadienoylcarnitine, encoded by SLC22A5. Closed in the default model.
- (6Z,9Z)-octadecadienoylcarnitine [extracellular] <-> (6Z,9Z)-octadecadienoylcarnitine [cytosol]. Transport of 6Z,9Z-Octadecadienoylcarnitine, no gene assigned.
- Na+ [cytosol] + octadecenoylcarnitine(5) [cytosol] -> Na+ [extracellular] + octadecenoylcarnitine(5) [extracellular]. Transport of L-Oleoylcarnitine, encoded by SLC22A5. Closed in the default model.
- octadecenoylcarnitine(5) [extracellular] <-> octadecenoylcarnitine(5) [cytosol]. Transport of L-Oleoylcarnitine, no gene assigned.
- Na+ [cytosol] + stearoylcarnitine [cytosol] -> Na+ [extracellular] + stearoylcarnitine [extracellular]. Transport of O-Octadecanoyl-R-Carnitine, encoded by SLC22A5. Closed in the default model.
- stearoylcarnitine [extracellular] <-> stearoylcarnitine [cytosol]. Transport of O-Octadecanoyl-R-Carnitine, no gene assigned.
- Na+ [cytosol] + palmitoleoyl-carnitine [cytosol] -> Na+ [extracellular] + palmitoleoyl-carnitine [extracellular]. Transport of Palmitoleoyl-Carnitine, encoded by SLC22A5. Closed in the default model.
- palmitoleoyl-carnitine [extracellular] <-> palmitoleoyl-carnitine [cytosol]. Transport of Palmitoleoyl-Carnitine, no gene assigned.
- (9E)-octadecenoylcarnitine [cytosol] + Na+ [cytosol] <-> Na+ [extracellular] + (9E)-octadecenoylcarnitine [extracellular]. Transport of Elaidic Carnitine, Sodium Symport (EC 3.1.1.4), no gene assigned.
- (9E)-octadecenoylcarnitine [extracellular] -> (9E)-octadecenoylcarnitine [cytosol]. Transport of Elaidic Carnitine, no gene assigned. Closed in the default model.
- (9E)-octadecenoylcarnitine [cytosol] -> (9E)-octadecenoylcarnitine [extracellular]. Transport of Elaidic Carnitine by Diffusion, no gene assigned. Closed in the default model.
- Na+ [cytosol] + tetradecenoylcarnitine(5) [cytosol] <-> Na+ [extracellular] + tetradecenoylcarnitine(5) [extracellular]. Transport of Tetradecanoyl Carnitine, Sodium Symport (EC 3.1.1.4), no gene assigned.
- tetradecenoylcarnitine(5) [extracellular] -> tetradecenoylcarnitine(5) [cytosol]. Transport of Tetradecanoyl Carnitine, no gene assigned. Closed in the default model.
- 12(S)-HPETE [cytosol] + ATP [cytosol] + H2O [cytosol] -> 12(S)-HPETE [extracellular] + ADP [cytosol] + H+ [cytosol] + Pi [cytosol]. Transport of 12-Hydroperoxyeicosa-5, 8, 10, 14-Tetraenoate, by FATP (EC 3.1.1.4), no gene assigned. PMID 9831619, 5555776, 23104810. Closed in the default model.
- 12(S)-HPETE [extracellular] -> 12(S)-HPETE [cytosol]. Transport of 12-Hydroperoxyeicosa-5, 8, 10, 14-Tetraenoate, by Diffusion, no gene assigned. PMID 17494091, 17164132, 8593700. Closed in the default model.
- 15(S)-HPETE [cytosol] + ATP [cytosol] + H2O [cytosol] -> ADP [cytosol] + H+ [cytosol] + Pi [cytosol] + 15(S)-HPETE [extracellular]. Transport of 15(S)-HPETE, Active Transport (EC 3.1.1.4), no gene assigned. PMID 23104810.
- 15(S)-HPETE [extracellular] -> 15(S)-HPETE [cytosol]. Transport of 15(S)-HPETE, Diffusion, no gene assigned. PMID 17494091, 17164132, 8593700. Closed in the default model.
- 5-aminolevulinate [cytosol] + 2 H+ [cytosol] <-> 2 H+ [extracellular] + 5-aminolevulinate [extracellular]. Transport of 5-Amino-4-Oxopentanoate, Proton Symport (EC 3.1.1.4), no gene assigned. PMID 11752223.
- H+ [extracellular] + 5-aminolevulinate [extracellular] -> 5-aminolevulinate [cytosol] + H+ [cytosol]. 5-Aminolevulinate Transport in via Proton Symport, no gene assigned. PMID 21749716. Closed in the default model.
- 11,12-EET [cytosol] + ATP [cytosol] + H2O [cytosol] -> ADP [cytosol] + H+ [cytosol] + Pi [cytosol] + 11,12-EET [extracellular]. Transport of 11, 12-EET, FATP, no gene assigned. PMID 23104810. Closed in the default model.
- 11,12-EET [extracellular] -> 11,12-EET [cytosol]. Transport of 11, 12-EET, Diffusion, no gene assigned. PMID 17494091, 17164132, 8593700.
- 14,15-EET [cytosol] + ATP [cytosol] + H2O [cytosol] -> ADP [cytosol] + H+ [cytosol] + Pi [cytosol] + 14,15-EET [extracellular]. Transport of 14, 15-EET, Active Transport, no gene assigned. PMID 9831619, 5555776, 23104810. Closed in the default model.
- 14,15-EET [extracellular] -> 14,15-EET [cytosol]. Transport of 14, 15-EET, Diffusion, no gene assigned. PMID 17494091, 17164132, 8593700.
- 12(S)-HHT [cytosol] + ATP [cytosol] + H2O [cytosol] -> ADP [cytosol] + H+ [cytosol] + Pi [cytosol] + 12(S)-HHT [extracellular]. Transport of 12S-HHT, FATP, no gene assigned. PMID 24653705, 9831619, 5555776, 23104810.
- 12(S)-HHT [extracellular] -> 12(S)-HHT [cytosol]. Transport of 12S-HHT by Diffusion, no gene assigned. PMID 17494091, 17164132, 8593700. Closed in the default model.
- 15(S)-HETrE [cytosol] + ATP [cytosol] + H2O [cytosol] -> ADP [cytosol] + H+ [cytosol] + Pi [cytosol] + 15(S)-HETrE [extracellular]. Transport of 15-Hydroxy- (8Z, 11Z, 13E)-Eicosatrienoate, Active Transport, no gene assigned. PMID 24653705, 9831619, 5555776, 23104810. Closed in the default model.
- ATP [cytosol] + H2O [cytosol] + 15(S)-HETrE [extracellular] -> 15(S)-HETrE [cytosol] + ADP [cytosol] + H+ [cytosol] + Pi [cytosol]. Transport of 15-Hydroxy- (8Z, 11Z, 13E)-Eicosatrienoate, Active, encoded by SLC27A5 or SLC27A6 or SLC27A1 or SLC27A2 or SLC27A3 or SLC27A4. PMID 16868315, 17901542, 16357361, 17495600.
- 15(S)-HEPE [cytosol] + ATP [cytosol] + H2O [cytosol] -> ADP [cytosol] + H+ [cytosol] + Pi [cytosol] + 15(S)-HEPE [extracellular]. Transport of 15(S)-HEPE, Active Transport, no gene assigned. PMID 24653705, 9831619, 5555776, 23104810. Closed in the default model.
- 15(S)-HEPE [extracellular] -> 15(S)-HEPE [cytosol]. Transport of 15(S)-HEPE, Diffusion, no gene assigned. PMID 17494091, 17164132, 8593700.
- 14,15-DiHETE [cytosol] + ATP [cytosol] + H2O [cytosol] -> ADP [cytosol] + H+ [cytosol] + Pi [cytosol] + 14,15-DiHETE [extracellular]. Transport of 14, 15-DIHETE, Active Transport, no gene assigned. PMID 24653705, 9831619, 5555776, 23104810.
- 14,15-DiHETE [extracellular] -> 14,15-DiHETE [cytosol]. Transport of 14, 15-DIHETE, Diffusion, no gene assigned. PMID 17494091, 17164132, 8593700. Closed in the default model.
- chloride [extracellular] + malonate [cytosol] -> chloride [cytosol] + malonate [extracellular]. Malonate Transport, Antiport with Chloride, no gene assigned. PMID 3627105. Closed in the default model.
- chloride [extracellular] + 2 Na+ [extracellular] + L-cysteate [extracellular] -> chloride [cytosol] + L-cysteate [cytosol] + 2 Na+ [cytosol]. Transport of L-Cysteate, Taurine Transport System, no gene assigned. PMID 4716833. Closed in the default model.
- L-cysteate [cytosol] -> L-cysteate [mitochondria]. Transport of L-Cysteate, Diffusion, no gene assigned. Closed in the default model.
- P-Cresol Sulfate [cytosol] -> P-Cresol Sulfate [extracellular]. Secretion of P-Cresol Sulfate, no gene assigned. PMID 21343587.
- P-Cresol Sulfate [extracellular] -> P-Cresol Sulfate [cytosol]. Uptake of P-Cresol Sulfate, no gene assigned. PMID 21343587. Closed in the default model.
- 3-Hydroxycinnamic Acid [extracellular] -> 3-Hydroxycinnamic Acid [cytosol]. 3-Hydroxycinnamic Acid Uptake, no gene assigned. PMID 12904817. Closed in the default model.
- 3-Hydroxycinnamic Acid [cytosol] -> 3-Hydroxycinnamic Acid [extracellular]. 3-Hydroxycinanmic Acid Secretion, no gene assigned. PMID 12904817. Closed in the default model.
- 3-Hydroxyphenylpropionic Acid (3-Hppa) [extracellular] -> 3-Hydroxyphenylpropionic Acid (3-Hppa) [cytosol]. 3-Hydroxyphenylpropionic Acid Uptake, no gene assigned. PMID 12904817, 12663291. Closed in the default model.
- 3-Hydroxyphenylpropionic Acid (3-Hppa) [cytosol] -> 3-Hydroxyphenylpropionic Acid (3-Hppa) [extracellular]. 3-Hydroxyphenylpropionic Acid Secretion, no gene assigned. PMID 12904817, 12663291. Closed in the default model.
- normetanephrine [extracellular] <-> normetanephrine [cytosol]. Transport of L-Normetanephrine, no gene assigned. PMID 24870542.
- 2 ATP [cytosol] + 2 H2O [cytosol] + 3 normetanephrine [cytosol] -> 2 ADP [cytosol] + 2 H+ [cytosol] + 2 Pi [cytosol] + 3 normetanephrine [extracellular]. L-Normetanephrine Seceretion via Secretory Vesicle (ATP Driven), no gene assigned. PMID 21749716. Closed in the default model.
- H+ [extracellular] + N-acetylneuraminate [extracellular] -> H+ [cytosol] + N-acetylneuraminate [cytosol]. N-Acetylneuraminate Proton Symport (EC 3.1.4.12), no gene assigned. PMID 21749716. Closed in the default model.
- N-acetylneuraminate [cytosol] -> N-acetylneuraminate [extracellular]. N-Acetylneuraminate Export, no gene assigned. PMID 25901891.
- PI pool [cytosol] -> PI pool [extracellular]. Transport of 1-Phosphatidyl-1D-Myo-Inositol, no gene assigned. PMID 8145081. Closed in the default model.
- PI pool [extracellular] -> PI pool [cytosol]. Transport of 1-Phosphatidyl-1D-Myo-Inositol, Vescicular (EC 3.6.3.44, 3.6.3.1), no gene assigned. PMID 10856719.
- 1-Palmitoylglycerophosphoinositol [cytosol] -> 1-Palmitoylglycerophosphoinositol [extracellular]. Transport of 1-Palmitoylglycerophosphoinositol, no gene assigned. PMID 8145081. Closed in the default model.
- 1-Palmitoylglycerophosphoinositol [extracellular] -> 1-Palmitoylglycerophosphoinositol [cytosol]. Transport of 1-Palmitoylglycerophosphoinositol, Vescicular, no gene assigned. PMID 10856719. Closed in the default model.
- 1-Arachidonoylglycerophosphoinositol [cytosol] -> 1-Arachidonoylglycerophosphoinositol [extracellular]. Transport of 1-Arachidonoylglycerophosphoinositol, no gene assigned. PMID 8145081. Closed in the default model.
- 1-Arachidonoylglycerophosphoinositol [extracellular] -> 1-Arachidonoylglycerophosphoinositol [cytosol]. Transport of 1-Arachidonoylglycerophosphoinositol, Vescicular, no gene assigned. PMID 10856719. Closed in the default model.
- 1-Stearoylglycerophosphoinositol [cytosol] -> 1-Stearoylglycerophosphoinositol [extracellular]. Transport of 1-Stearoylglycerophosphoinositol, no gene assigned. PMID 8145081. Closed in the default model.
- 1-Stearoylglycerophosphoinositol [extracellular] -> 1-Stearoylglycerophosphoinositol [cytosol]. Transport of 1-Stearoylglycerophosphoinositol, Vescicular, no gene assigned. PMID 10856719. Closed in the default model.
- ATP [cytosol] + H2O [cytosol] + 1-Docosahexenoylglycerophosphocholine (Delta 4, 7, 10, 13, 16, 19), Sn1-Lpc (22:6) [cytosol] -> ADP [cytosol] + H+ [cytosol] + Pi [cytosol] + 1-Docosahexenoylglycerophosphocholine (Delta 4, 7, 10, 13, 16, 19), Sn1-Lpc (22:6) [extracellular]. Transport of 1-Docosahexenoylglycerophosphocholine (Delta 4, 7, 10, 13, 16, 19), Sn1-Lpc (22:6) (EC 3.6.3.44, 3.6.3.1), encoded by ABCB4 or ATP8B1 or ATP8B2 or ABCA1 or ATP10A. PMID 9070263, 11355874, 25947375. Closed in the default model.
- 1-Docosahexenoylglycerophosphocholine (Delta 4, 7, 10, 13, 16, 19), Sn1-Lpc (22:6) [extracellular] -> 1-Docosahexenoylglycerophosphocholine (Delta 4, 7, 10, 13, 16, 19), Sn1-Lpc (22:6) [cytosol]. Transport of 1-Docosahexenoylglycerophosphocholine (Delta 4, 7, 10, 13, 16, 19), Sn1-Lpc (22:6), Vescicular (EC 3.6.3.44, 3.6.3.1), no gene assigned. PMID 10856719. Closed in the default model.
- ATP [cytosol] + H2O [cytosol] + 2-Linoleoylglycerophosphocholine [cytosol] -> ADP [cytosol] + H+ [cytosol] + Pi [cytosol] + 2-Linoleoylglycerophosphocholine [extracellular]. Transport of 2-Linoleoylglycerophosphocholine (EC 3.6.3.44, 3.6.3.1), encoded by ABCB4 or ATP8B1 or ATP8B2 or ABCA1 or ATP10A. PMID 9070263, 11355874, 25947375. Closed in the default model.
- 2-Linoleoylglycerophosphocholine [extracellular] -> 2-Linoleoylglycerophosphocholine [cytosol]. Transport of 2-Linoleoylglycerophosphocholine, Vescicular, no gene assigned. PMID 10856719. Closed in the default model.
- ATP [cytosol] + H2O [cytosol] + 2-Oleoylglycerophosphocholine [cytosol] -> ADP [cytosol] + H+ [cytosol] + Pi [cytosol] + 2-Oleoylglycerophosphocholine [extracellular]. Transport of 2-Oleoylglycerophosphocholine (EC 3.6.3.44, 3.6.3.1), encoded by ABCB4 or ATP8B1 or ATP8B2 or ABCA1 or ATP10A. PMID 9070263, 11355874, 25947375. Closed in the default model.
- 2-Oleoylglycerophosphocholine [extracellular] -> 2-Oleoylglycerophosphocholine [cytosol]. Transport of 2-Oleoylglycerophosphocholine, Vescicular, no gene assigned. PMID 10856719. Closed in the default model.
- ATP [cytosol] + H2O [cytosol] + 2-Stearoylglycerophosphocholine [cytosol] -> ADP [cytosol] + H+ [cytosol] + Pi [cytosol] + 2-Stearoylglycerophosphocholine [extracellular]. Transport of 2-Stearoylglycerophosphocholine (EC 3.6.3.44, 3.6.3.1), encoded by ABCB4 or ATP8B1 or ATP8B2 or ABCA1 or ATP10A. PMID 9070263, 11355874, 25947375. Closed in the default model.
- 2-Stearoylglycerophosphocholine [extracellular] -> 2-Stearoylglycerophosphocholine [cytosol]. Transport of 2-Stearoylglycerophosphocholine, Vescicular, no gene assigned. PMID 10856719. Closed in the default model.
- ATP [cytosol] + H2O [cytosol] + 1-Arachidonoyl-Glycero-3-Phosphocholine [cytosol] -> ADP [cytosol] + H+ [cytosol] + Pi [cytosol] + 1-Arachidonoyl-Glycero-3-Phosphocholine [extracellular]. Transport of 1-Arachidonoyl-Glycero-3-Phosphocholine (EC 3.6.3.44, 3.6.3.1), encoded by ABCB4 or ATP8B1 or ATP8B2 or ABCA1 or ATP10A. PMID 9070263, 11355874, 25947375. Closed in the default model.
- 1-Arachidonoyl-Glycero-3-Phosphocholine [extracellular] -> 1-Arachidonoyl-Glycero-3-Phosphocholine [cytosol]. Transport of 1-Arachidonoyl-Glycero-3-Phosphocholine, Vescicular, no gene assigned. PMID 10856719. Closed in the default model.
- ATP [cytosol] + H2O [cytosol] + 1-Docosahexaenoylglycerophosphocholine [cytosol] -> ADP [cytosol] + H+ [cytosol] + Pi [cytosol] + 1-Docosahexaenoylglycerophosphocholine [extracellular]. Transport of 1-Docosahexaenoylglycerophosphocholine (EC 3.6.3.44, 3.6.3.1), encoded by ABCB4 or ATP8B1 or ATP8B2 or ABCA1 or ATP10A. PMID 9070263, 11355874, 25947375. Closed in the default model.
- 1-Docosahexaenoylglycerophosphocholine [extracellular] -> 1-Docosahexaenoylglycerophosphocholine [cytosol]. Transport of 1-Docosahexaenoylglycerophosphocholine, Vescicular, no gene assigned. PMID 10856719. Closed in the default model.
- ATP [cytosol] + H2O [cytosol] + 1-Eicosadienoylglycerophosphocholine (Delta 11,14) [cytosol] -> ADP [cytosol] + H+ [cytosol] + Pi [cytosol] + 1-Eicosadienoylglycerophosphocholine (Delta 11,14) [extracellular]. Transport of 1-Eicosadienoylglycerophosphocholine (Delta 11, 14) (EC 3.6.3.44, 3.6.3.1), encoded by ABCB4 or ATP8B1 or ATP8B2 or ABCA1 or ATP10A. PMID 9070263, 11355874, 25947375. Closed in the default model.
- 1-Eicosadienoylglycerophosphocholine (Delta 11,14) [extracellular] -> 1-Eicosadienoylglycerophosphocholine (Delta 11,14) [cytosol]. Transport of 1-Eicosadienoylglycerophosphocholine (Delta 11, 14), Vescicular, no gene assigned. PMID 10856719. Closed in the default model.
- ATP [cytosol] + H2O [cytosol] + 1-Eicosatrienoylglycerophosphocholine (Delta 11, 14, 17) [cytosol] -> ADP [cytosol] + H+ [cytosol] + Pi [cytosol] + 1-Eicosatrienoylglycerophosphocholine (Delta 11, 14, 17) [extracellular]. Transport of 1-Eicosatrienoylglycerophosphocholine (Delta 11, 14, 17) (EC 3.6.3.44, 3.6.3.1), encoded by ABCB4 or ATP8B1 or ATP8B2 or ABCA1 or ATP10A. PMID 9070263, 11355874, 25947375. Closed in the default model.
- 1-Eicosatrienoylglycerophosphocholine (Delta 11, 14, 17) [extracellular] -> 1-Eicosatrienoylglycerophosphocholine (Delta 11, 14, 17) [cytosol]. Transport of 1-Eicosatrienoylglycerophosphocholine (Delta 11, 14, 17), Vescicular, no gene assigned. PMID 10856719. Closed in the default model.
- ATP [cytosol] + H2O [cytosol] + 1-Heptadecanoylglycerophosphocholine [cytosol] -> ADP [cytosol] + H+ [cytosol] + Pi [cytosol] + 1-Heptadecanoylglycerophosphocholine [extracellular]. Transport of 1-Heptadecanoylglycerophosphocholine (EC 3.6.3.44, 3.6.3.1), encoded by ABCB4 or ATP8B1 or ATP8B2 or ABCA1 or ATP10A. PMID 9070263, 11355874, 25947375. Closed in the default model.
- 1-Heptadecanoylglycerophosphocholine [extracellular] -> 1-Heptadecanoylglycerophosphocholine [cytosol]. Transport of 1-Heptadecanoylglycerophosphocholine, Vescicular, no gene assigned. PMID 10856719. Closed in the default model.
- ATP [cytosol] + H2O [cytosol] + 1-Linoleoylglycerophosphocholine (Delta 9,12) [cytosol] -> ADP [cytosol] + H+ [cytosol] + Pi [cytosol] + 1-Linoleoylglycerophosphocholine (Delta 9,12) [extracellular]. Transport of 1-Linoleoylglycerophosphocholine (Delta 9, 12) (EC 3.6.3.44, 3.6.3.1), encoded by ABCB4 or ATP8B1 or ATP8B2 or ABCA1 or ATP10A. PMID 9070263, 11355874, 25947375. Closed in the default model.
- 1-Linoleoylglycerophosphocholine (Delta 9,12) [extracellular] -> 1-Linoleoylglycerophosphocholine (Delta 9,12) [cytosol]. Transport of 1-Linoleoylglycerophosphocholine (Delta 9, 12), Vescicular (EC 3.6.3.44, 3.6.3.1), no gene assigned. PMID 10856719. Closed in the default model.
- ATP [cytosol] + H2O [cytosol] + 1-Myristoylglycerophosphocholine [cytosol] -> ADP [cytosol] + H+ [cytosol] + Pi [cytosol] + 1-Myristoylglycerophosphocholine [extracellular]. Transport of 1-Myristoylglycerophosphocholine (EC 3.6.3.44, 3.6.3.1), encoded by ABCB4 or ATP8B1 or ATP8B2 or ABCA1 or ATP10A. PMID 9070263, 11355874, 25947375. Closed in the default model.
- 1-Myristoylglycerophosphocholine [extracellular] -> 1-Myristoylglycerophosphocholine [cytosol]. Transport of 1-Myristoylglycerophosphocholine, Vescicular, no gene assigned. PMID 10856719. Closed in the default model.
- ATP [cytosol] + H2O [cytosol] + 1-Pentadecanoylglycerophosphocholine, Sn1-Lpc (15:0) [cytosol] -> ADP [cytosol] + H+ [cytosol] + Pi [cytosol] + 1-Pentadecanoylglycerophosphocholine, Sn1-Lpc (15:0) [extracellular]. Transport of 1-Pentadecanoylglycerophosphocholine, Sn1-Lpc (15:0) (EC 3.6.3.44, 3.6.3.1), encoded by ABCB4 or ATP8B1 or ATP8B2 or ABCA1 or ATP10A. PMID 9070263, 11355874, 25947375. Closed in the default model.
- 1-Pentadecanoylglycerophosphocholine, Sn1-Lpc (15:0) [extracellular] -> 1-Pentadecanoylglycerophosphocholine, Sn1-Lpc (15:0) [cytosol]. Transport of 1-Pentadecanoylglycerophosphocholine, Sn1-Lpc (15:0), Vescicular, no gene assigned. PMID 10856719. Closed in the default model.
- ATP [cytosol] + H2O [cytosol] + 1-Octadeca-Trienoylglycerophosphocholine, Sn1-Lpc (18:3, Delta 9, 12, 15) [cytosol] -> ADP [cytosol] + H+ [cytosol] + Pi [cytosol] + 1-Octadeca-Trienoylglycerophosphocholine, Sn1-Lpc (18:3, Delta 9, 12, 15) [extracellular]. Transport of 1-Octadeca-Trienoylglycerophosphocholine, Sn1-Lpc (18:3, Delta 9, 12, 15) (EC 3.6.3.44, 3.6.3.1), encoded by ABCB4 or ATP8B1 or ATP8B2 or ABCA1 or ATP10A. PMID 9070263, 11355874, 25947375. Closed in the default model.
- 1-Octadeca-Trienoylglycerophosphocholine, Sn1-Lpc (18:3, Delta 9, 12, 15) [extracellular] -> 1-Octadeca-Trienoylglycerophosphocholine, Sn1-Lpc (18:3, Delta 9, 12, 15) [cytosol]. Transport of 1-Octadeca-Trienoylglycerophosphocholine, Sn1-Lpc (18:3, Delta 9, 12, 15), Vescicular, no gene assigned. PMID 10856719. Closed in the default model.
- ATP [cytosol] + H2O [cytosol] + 1-Octadeca-Trienoylglycerophosphocholine, Sn1-Lpc (18:3, Delta 6, 9, 12) [cytosol] -> ADP [cytosol] + H+ [cytosol] + Pi [cytosol] + 1-Octadeca-Trienoylglycerophosphocholine, Sn1-Lpc (18:3, Delta 6, 9, 12) [extracellular]. Transport of 1-Octadeca-Trienoylglycerophosphocholine, Sn1-Lpc (18:3, Delta 6, 9, 12) (EC 3.6.3.44, 3.6.3.1), encoded by ABCB4 or ATP8B1 or ATP8B2 or ABCA1 or ATP10A. PMID 9070263, 11355874, 25947375. Closed in the default model.
- 1-Octadeca-Trienoylglycerophosphocholine, Sn1-Lpc (18:3, Delta 6, 9, 12) [extracellular] -> 1-Octadeca-Trienoylglycerophosphocholine, Sn1-Lpc (18:3, Delta 6, 9, 12) [cytosol]. Transport of 1-Octadeca-Trienoylglycerophosphocholine, Sn1-Lpc (18:3, Delta 6, 9, 12), Vescicular, no gene assigned. PMID 10856719. Closed in the default model.
- ATP [cytosol] + H2O [cytosol] + 1-Nonadecanoylglycerophosphocholine, Sn1-Lpc (19:0) [cytosol] -> ADP [cytosol] + H+ [cytosol] + Pi [cytosol] + 1-Nonadecanoylglycerophosphocholine, Sn1-Lpc (19:0) [extracellular]. Transport of 1-NoNADecanoylglycerophosphocholine, Sn1-Lpc (19:0) (EC 3.6.3.44, 3.6.3.1), encoded by ABCB4 or ATP8B1 or ATP8B2 or ABCA1 or ATP10A. PMID 9070263, 11355874, 25947375. Closed in the default model.
- 1-Nonadecanoylglycerophosphocholine, Sn1-Lpc (19:0) [extracellular] -> 1-Nonadecanoylglycerophosphocholine, Sn1-Lpc (19:0) [cytosol]. Transport of 1-NoNADecanoylglycerophosphocholine, Sn1-Lpc (19:0), Vescicular (EC 3.6.3.44, 3.6.3.1), no gene assigned. PMID 10856719. Closed in the default model.
- ATP [cytosol] + H2O [cytosol] + 1-Eicosenoylglycerophosphocholine (Delta 11) ,Sn1-Lpc (20:1) [cytosol] -> ADP [cytosol] + H+ [cytosol] + Pi [cytosol] + 1-Eicosenoylglycerophosphocholine (Delta 11) ,Sn1-Lpc (20:1) [extracellular]. Transport of 1-Eicosenoylglycerophosphocholine (Delta 11) , Sn1-Lpc (20:1) (EC 3.6.3.44, 3.6.3.1), encoded by ABCB4 or ATP8B1 or ATP8B2 or ABCA1 or ATP10A. PMID 9070263, 11355874, 25947375. Closed in the default model.
- 1-Eicosenoylglycerophosphocholine (Delta 11) ,Sn1-Lpc (20:1) [extracellular] -> 1-Eicosenoylglycerophosphocholine (Delta 11) ,Sn1-Lpc (20:1) [cytosol]. Transport of 1-Eicosenoylglycerophosphocholine (Delta 11) , Sn1-Lpc (20:1), Vescicular (EC 3.6.3.44, 3.6.3.1), no gene assigned. PMID 10856719. Closed in the default model.
- ATP [cytosol] + H2O [cytosol] + 1-Dihomo-Linolenoylglycerophosphocholine (20:3, Delta 8, 11, 14), Lysopc A C20:3 [cytosol] -> ADP [cytosol] + H+ [cytosol] + Pi [cytosol] + 1-Dihomo-Linolenoylglycerophosphocholine (20:3, Delta 8, 11, 14), Lysopc A C20:3 [extracellular]. Transport of 1-Dihomo-Linolenoylglycerophosphocholine (20:3, Delta 8, 11, 14), Lysopc A C20:3 (EC 3.6.3.44, 3.6.3.1), encoded by ABCB4 or ATP8B1 or ATP8B2 or ABCA1 or ATP10A. PMID 9070263, 11355874, 25947375. Closed in the default model.
- 1-Dihomo-Linolenoylglycerophosphocholine (20:3, Delta 8, 11, 14), Lysopc A C20:3 [extracellular] -> 1-Dihomo-Linolenoylglycerophosphocholine (20:3, Delta 8, 11, 14), Lysopc A C20:3 [cytosol]. Transport of 1-Dihomo-Linolenoylglycerophosphocholine (20:3, Delta 8, 11, 14), Lysopc A C20:3, Vescicular (EC 3.6.3.44, 3.6.3.1), no gene assigned. PMID 10856719. Closed in the default model.
- ATP [cytosol] + H2O [cytosol] + 1-Eicosatetraenoylglycerophosphocholine (Delta 8, 11, 14, 17), Sn1-Lpc (20:4) [cytosol] -> ADP [cytosol] + H+ [cytosol] + Pi [cytosol] + 1-Eicosatetraenoylglycerophosphocholine (Delta 8, 11, 14, 17), Sn1-Lpc (20:4) [extracellular]. Transport of 1-Eicosatetraenoylglycerophosphocholine (Delta 8, 11, 14, 17), Sn1-Lpc (20:4) (EC 3.6.3.44, 3.6.3.1), encoded by ABCB4 or ATP8B1 or ATP8B2 or ABCA1 or ATP10A. PMID 9070263, 11355874, 25947375. Closed in the default model.
- 1-Eicosatetraenoylglycerophosphocholine (Delta 8, 11, 14, 17), Sn1-Lpc (20:4) [extracellular] -> 1-Eicosatetraenoylglycerophosphocholine (Delta 8, 11, 14, 17), Sn1-Lpc (20:4) [cytosol]. Transport of 1-Eicosatetraenoylglycerophosphocholine (Delta 8, 11, 14, 17), Sn1-Lpc (20:4), Vescicular (EC 3.6.3.44, 3.6.3.1), no gene assigned. PMID 10856719. Closed in the default model.
- ATP [cytosol] + H2O [cytosol] + 1-Eicosapentenoylglycerophosphocholine (Delta 5, 8, 11, 14, 17), Sn1-Lpc (20:5) [cytosol] -> ADP [cytosol] + H+ [cytosol] + Pi [cytosol] + 1-Eicosapentenoylglycerophosphocholine (Delta 5, 8, 11, 14, 17), Sn1-Lpc (20:5) [extracellular]. Transport of 1-Eicosapentenoylglycerophosphocholine (Delta 5, 8, 11, 14, 17), Sn1-Lpc (20:5) (EC 3.6.3.44, 3.6.3.1), encoded by ABCB4 or ATP8B1 or ATP8B2 or ABCA1 or ATP10A. PMID 9070263, 11355874, 25947375. Closed in the default model.
- 1-Eicosapentenoylglycerophosphocholine (Delta 5, 8, 11, 14, 17), Sn1-Lpc (20:5) [extracellular] -> 1-Eicosapentenoylglycerophosphocholine (Delta 5, 8, 11, 14, 17), Sn1-Lpc (20:5) [cytosol]. Transport of 1-Eicosapentenoylglycerophosphocholine (Delta 5, 8, 11, 14, 17), Sn1-Lpc (20:5), Vescicular (EC 3.6.3.44, 3.6.3.1), no gene assigned. PMID 10856719. Closed in the default model.
- ATP [cytosol] + H2O [cytosol] + 1-Docosatetraenoylglycerophosphocholine (Delta 7, 10, 13, 16), Sn1-Lpc (22:4) [cytosol] -> ADP [cytosol] + H+ [cytosol] + Pi [cytosol] + 1-Docosatetraenoylglycerophosphocholine (Delta 7, 10, 13, 16), Sn1-Lpc (22:4) [extracellular]. Transport of 1-Docosatetraenoylglycerophosphocholine (Delta 7, 10, 13, 16), Sn1-Lpc (22:4) (EC 3.6.3.44, 3.6.3.1), encoded by ABCB4 or ATP8B1 or ATP8B2 or ABCA1 or ATP10A. PMID 9070263, 11355874, 25947375. Closed in the default model.
- 1-Docosatetraenoylglycerophosphocholine (Delta 7, 10, 13, 16), Sn1-Lpc (22:4) [extracellular] -> 1-Docosatetraenoylglycerophosphocholine (Delta 7, 10, 13, 16), Sn1-Lpc (22:4) [cytosol]. Transport of 1-Docosatetraenoylglycerophosphocholine (Delta 7, 10, 13, 16), Sn1-Lpc (22:4), Vescicular (EC 3.6.3.44, 3.6.3.1), no gene assigned. PMID 10856719. Closed in the default model.
- ATP [cytosol] + H2O [cytosol] + 1-Docosapentenoylglycerophosphocholine (Delta 7, 10, 13, 16, 19), Sn1-Lpc (22:5)-W3 [cytosol] -> ADP [cytosol] + H+ [cytosol] + Pi [cytosol] + 1-Docosapentenoylglycerophosphocholine (Delta 7, 10, 13, 16, 19), Sn1-Lpc (22:5)-W3 [extracellular]. Transport of 1-Docosapentenoylglycerophosphocholine (Delta 7, 10, 13, 16, 19), Sn1-Lpc (22:5)-W3 (EC 3.6.3.44, 3.6.3.1), encoded by ABCB4 or ATP8B1 or ATP8B2 or ABCA1 or ATP10A. PMID 9070263, 11355874, 25947375. Closed in the default model.